Path2Models BMID000000141543: Cyanoamino acid metabolism
Organism: Pelodictyon luteolum (strain DSM 273)
3 reactions and 5 genes.
The model assigns no subsystems; reactions are grouped by the KEGG pathway of their KEGG reaction, so a group may be only a fragment of its pathway. Arrows are two-way because the pipeline did not curate directions.

reaction | equation | compartment | EC | gene rule | PMID
5,10-Methylenetetrahydrofolate:glycine hydroxymethyltransferase | (6R)-5,10-methylenetetrahydrofolate + H2O + glycine <=> L-serine + (6S)-5,6,7,8-tetrahydrofolate | intracellular | 2.1.2.1 | Plut_1590 or Plut_0396 or MetaCyc_GHDM_1595_MONOMER | -
L-aspartate:ammonia ligase (AMP-forming) | H(+) + diphosphate(3-) + AMP + L-asparagine zwitterion <=> NH4(+) + ATP + L-aspartate(1-) | intracellular | 6.3.1.1, 6.3.5.4 | Plut_1852 or MetaCyc_GHDM_1857_MONOMER | -
L-Asparagine amidohydrolase | NH4(+) + L-aspartate(1-) <=> L-asparagine zwitterion + H2O | intracellular | 3.5.1.1, 3.5.1.38, 3.5.5.4 | Plut_1852 | -